AGORA2 Escherichia coli KTE105: Valine, leucine, and isoleucine metabolism
Organism: Escherichia coli KTE105
33 reactions and 38 genes.

1. acyl-CoA dehydrogenase (Isobutiryl-CoA), EC 1.3.8.1
   2 isobutyryl-CoA(4-) + O2 -> 2 2-Methylprop-2-enoyl-CoA + 2 H2O  (cytosol)
   Genes: WI7_RS21610

2. (2S)-alpha-Leucine 2,3-aminomutase
   L-leucine <-> (3R)-beta-Leucine  (cytosol)
   Genes: WI7_RS11390

3. dihydroxy-acid dehydratase (2,3-dihydroxy-3-methylbutanoate), EC 4.2.1.9
   (R)-2,3-Dihydroxy-3-methylbutanoate -> 3-methyl-2-oxobutanoate + H2O  (cytosol)
   Genes: 1169373.3.4029.peg

4. 3-methyl-2-oxobutanoate synthase, EC 2.3.3.13, 4.1.3.12
   3-Carboxy-3-hydroxy-4-methylpentanoate + CoA + H+ <-> 3-methyl-2-oxobutanoate + Acetyl-CoA + H2O  (cytosol)
   Genes: 1169373.3.114.peg

5. Valine Transaminase, EC 2.6.1.42, 2.6.1.6
   2-Oxoglutarate + L-valine <-> 3-methyl-2-oxobutanoate + L-glutamate  (cytosol)
   Genes: 1169373.3.4028_18.peg

6. Valine-pyruvate aminotransferase, reversible, EC 2.6.1.66
   Pyruvate + L-valine <-> 3-methyl-2-oxobutanoate + L-alanine  (cytosol)
   Genes: 1169373.3.3828.peg

7. Isoleucine Transaminase, EC 2.6.1.42
   2-Oxoglutarate + L-isoleucine <-> 3-methyl-2-oxopentanoate + L-glutamate  (cytosol)
   Genes: 1169373.3.4028_18.peg

8. 2-oxoisovalerate dehydrogenase (acylating; 3-methyl-2-oxopentanoate), EC 1.2.1.25
   3-methyl-2-oxopentanoate + CoA + NAD+ -> 2-methylbutanoyl-CoA(4-) + CO2 + NADH  (cytosol)

9. (S)-2-methylbutanoyl-CoA:oxygen 2,3-oxidoreductase, EC 1.3.8.1
   2 2-methylbutanoyl-CoA(4-) + O2 -> 2 2-methylcrotonoyl-CoA(4-) + 2 H2O  (cytosol)
   Genes: WI7_RS21610

10. Leucine Transaminase, EC 2.6.1.42, 2.6.1.6, 2.6.1.67
   2-Oxoglutarate + L-leucine <-> 4-methyl-2-oxopentanoate + L-glutamate  (cytosol)
   Genes: 1169373.3.4028_18.peg

11. 2-oxoisovalerate dehydrogenase (acylating; 4-methyl-2-oxopentaoate), EC 1.2.1.25
   4-methyl-2-oxopentanoate + CoA + NAD+ <-> CO2 + Isovaleryl-CoA + NADH  (cytosol)

12. 3 hydroxyisobutyrate dehydrogenase, EC 1.1.1.31
   3-hydroxy-2-methylpropanoate + NAD+ -> 2-methyl-3-oxopropanoate + H+ + NADH  (cytosol)
   Genes: WI7_RS03350 or WI7_RS11035

13. (2R,3S)-3-methylmalate:NAD+ oxidoreductase
   D-erythro-3-Methylmalate + NAD+ -> 2-Oxobutanoate + CO2 + NADH  (cytosol)
   Genes: 1169373.3.113.peg

14. (S)-2-Aceto-2-hydroxybutanoate pyruvate-lyase (carboxylating), EC 2.2.1.6
   2-Oxobutanoate + Hydroxy ethyl Thiamin diphosphate <-> (S)-2-Aceto-2-hydroxybutanoate + Thiamine diphosphate  (cytosol)
   Genes: 1169373.3.119_6.peg or 1169373.3.120_7.peg or 1169373.3.3937_7.peg or 1169373.3.3938_6.peg or 1169373.3.4026_6.peg or 1169373.3.4027_7.peg

15. (S)-2-Aceto-2-hydroxybutanoate isomerase, EC 1.1.1.86, 5.4.99.3
   (S)-2-Aceto-2-hydroxybutanoate <-> (R)-3-Hydroxy-3-methyl-2-oxopentanoate  (cytosol)
   Genes: (WP_000024951.1 or WI7_RS03685) or (WP_000024951.1 or WI7_RS03685)

16. (R)-2,3-Dihydroxy-3-methylpentanoate:NADP+ oxidoreductase, EC 1.1.1.86
   (R)-2,3-Dihydroxy-3-methylpentanoate + NADP+ <-> (R)-3-Hydroxy-3-methyl-2-oxopentanoate + H+ + NADPH  (cytosol)
   Genes: (WI7_RS03685 or WP_000024951.1) or (WP_000024951.1 or WI7_RS03685)

17. ketol-acid reductoisomerase (2-Acetolactate), EC 1.1.1.86
   (S)-2-Aceto-2-hydroxybutanoate + H+ + NADPH <-> (R)-2,3-Dihydroxy-3-methylpentanoate + NADP+  (cytosol)
   Genes: 1169373.3.4032.peg

18. Dihydroxy-acid dehydratase (2,3-dihydroxy-3-methylpentanoate), EC 4.2.1.9
   (R)-2,3-Dihydroxy-3-methylpentanoate -> 3-methyl-2-oxopentanoate + H2O  (cytosol)
   Genes: 1169373.3.4029.peg

19. pyruvatethiamin diphosphate acetaldehydetransferase, EC 2.2.1.6
   H+ + Pyruvate + Thiamine diphosphate -> CO2 + Hydroxy ethyl Thiamin diphosphate  (cytosol)
   Genes: ((WI7_RS03715 or WI7_RS22380 or WI7_RS04150) and (WI7_RS22375 or WP_001252744.1 or WI7_RS03710 or WI7_RS04155)) or (WI7_RS22210 or WP_000003820.1) or WP_000168467.1

20. 2-Acetolactate pyruvate-lyase (carboxylating), EC 2.2.1.6
   (S)-2-Acetolactate + Thiamine diphosphate <-> Hydroxy ethyl Thiamin diphosphate + Pyruvate  (cytosol)
   Genes: 1169373.3.119_6.peg or 1169373.3.120_7.peg or 1169373.3.3937_7.peg or 1169373.3.3938_6.peg or 1169373.3.4026_6.peg or 1169373.3.4027_7.peg

21. acetolactate synthase, EC 2.2.1.6
   H+ + 2 Pyruvate -> (S)-2-Acetolactate + CO2  (cytosol)
   Genes: WP_000168467.1

22. (S)-2-Acetolactate isomerase, EC 5.4.99.3, 1.1.1.86
   (S)-2-Acetolactate <-> 2-Oxo-3-hydroxyisovalerate  (cytosol)
   Genes: 1169373.3.4032.peg

23. ketol-acid reductoisomerase (2,3-dihydroxy-3-methylbutanoate), EC 1.1.1.86
   (R)-2,3-Dihydroxy-3-methylbutanoate + NADP+ <-> 2-Oxo-3-hydroxyisovalerate + H+ + NADPH  (cytosol)
   Genes: 1169373.3.4032.peg

24. ketol-acid reductoisomerase (2,3-dihydroxy-3-methylbutanoate), EC 1.1.1.86
   (R)-2,3-Dihydroxy-3-methylbutanoate + NADP+ <-> (S)-2-Acetolactate + H+ + NADPH  (cytosol)
   Genes: 1169373.3.4032.peg

25. Lipoamide synthase, EC 1.2.4.1
   S-Acetyldihydrolipoamide + Thiamine diphosphate -> Hydroxy ethyl Thiamin diphosphate + lipoamide  (cytosol)
   Genes: WP_000003820.1 or WI7_RS22210

26. 3-isopropylmalate dehydrogenase (EC 1.1.1.85)
   3-Carboxy-2-hydroxy-4-methylpentanoate + NAD+ <-> 3-Carboxy-4-methyl-2-oxopentanoate + H+ + NADH  (cytosol)
   Genes: 1169373.3.113.peg

27. 2-Oxo-4-methyl-3-carboxypentanoate decarboxylation, EC 1.1.1.85
   3-Carboxy-4-methyl-2-oxopentanoate + H+ -> 4-methyl-2-oxopentanoate + CO2  (cytosol)

28. 3-isopropylmalate dehydratase, EC 4.2.1.33
   3-Carboxy-2-hydroxy-4-methylpentanoate <-> 2-Isopropylmaleate + H2O  (cytosol)
   Genes: 1169373.3.111_16.peg or 1169373.3.112_15.peg

29. 2-isopropylmalate hydratase, EC 4.2.1.33
   2-Isopropylmaleate + H2O <-> 3-Carboxy-3-hydroxy-4-methylpentanoate  (cytosol)
   Genes: 1169373.3.111_16.peg or 1169373.3.112_15.peg

30. 2-Methylacetyl-CoA thiolase, EC 2.3.1.16
   2-methylacetoacetyl-CoA(4-) + CoA -> Acetyl-CoA + Propanoyl-CoA  (cytosol)
   Genes: WI7_RS11600 or WP_000531919.1 or WI7_RS03355 or WI7_RS11030 or WP_000438702.1

31. Methylmalonyl Coenzyme A Decarboxylase, EC 4.1.1.9
   H+ + (S)-methylmalonyl-CoA(5-) -> CO2 + Propanoyl-CoA  (cytosol)
   Genes: WP_000122074.1 or WI7_RS08260

32. (2R,3S)-2-methylmalyl-CoA hydro-lyase (2-methylfumaryl-CoA-forming)
   L-erythro-3-Methylmalyl-CoA <-> H2O + H+ + Mesaconyl-CoA  (cytosol)
   Genes: WI7_RS11035 or WI7_RS03350

33. methylmalonate-semialdehyde dehydrogenase (propanol), EC 1.2.1.27
   CoA + NAD+ + Propanal -> H+ + NADH + Propanoyl-CoA  (cytosol)
   Genes: WI7_RS12860

Genes: WI7_RS03685, WP_000024951.1, 1169373.3.114.peg, 1169373.3.119_6.peg, 1169373.3.120_7.peg, 1169373.3.3937_7.peg, 1169373.3.3938_6.peg, 1169373.3.4026_6.peg, 1169373.3.4027_7.peg, WP_000168467.1, WI7_RS03715, WI7_RS22380, WI7_RS04150, WI7_RS22375, WP_001252744.1, WI7_RS03710, WI7_RS04155, WI7_RS22210, WP_000003820.1, WI7_RS21610, 1169373.3.4032.peg, WI7_RS11390, 1169373.3.4029.peg, WI7_RS03350, WI7_RS11035, 1169373.3.4028_18.peg, 1169373.3.113.peg, 1169373.3.111_16.peg, 1169373.3.112_15.peg, WI7_RS11600, WP_000531919.1, WI7_RS03355, WI7_RS11030, WP_000438702.1, WP_000122074.1, WI7_RS08260, WI7_RS12860, 1169373.3.3828.peg